One subsystem of AGORA2 Escherichia coli DEC8D, a genome-scale metabolic model of Escherichia coli DEC8D, version 2.01: 5 reactions and 3 genes.

- CMP-N-acetyl-beta-neuraminate(2-) + ganglioside GM1 ⇌ CMP + GD1b + H+ in the cytosol. GD1b synthase, encoded by WP_000347235.1 or ECDEC8D_RS22325.
- N-Acetyl-D-galactosaminyl-1,4-beta-N-acetylneuraminyl-2,3-alpha-D- galactosyl-1,4-beta-D-glucosylceramide + CMP-N-acetyl-beta-neuraminate(2-) ⇌ CMP + GD2 + H+ in the cytosol. GD2 synthase, encoded by WP_000347235.1 or ECDEC8D_RS22325.
- CMP-N-acetyl-beta-neuraminate(2-) + GT1a ⇌ CMP + GQ1 + H+ in the cytosol. GQ1 synthase, encoded by ECDEC8D_RS22325 or WP_000347235.1.
- CMP-N-acetyl-beta-neuraminate(2-) + N-acetylneuraminosyl-D-galactosyl-N-acetyl-D-galactosaminyl-(N-acetylneuraminosyl)-D-galactosyl-D-glucosylceramide dianion ⇌ CMP + GT1b + H+ in the cytosol. GT1b synthase, encoded by WP_000347235.1 or ECDEC8D_RS22325.
- GT1b + H2O → N-acetylneuraminate + GD1b in the cytosol. Sialidase, Cytosol (Neu2), encoded by WP_000871517.1. MetaNetX MNXR85310.

Genes: WP_000347235.1, ECDEC8D_RS22325, WP_000871517.1

Subsystem: O-glycan degradation